Drug metabolism - other enzymes in Mycobacteroides franklinii
Subsystem of 948102.3 (emmamglass/ProbioticsAndWomensHealth), a genome-scale metabolic model of Mycobacteroides franklinii. It holds 13 reactions and 15 genes.
The model file names no subsystems; reactions are grouped by the subsystem or pathway that their identifiers have in BiGG, VMH, KEGG or MetaCyc, so a group may be only a fragment of its pathway.
Gene identifiers with a prefix, such as bfa:Bfae_21220, appear to be sequence matches in KEGG and can belong to other species.

1. ATP:5-fluorouridine 5'-phosphotransferase (rxn11760_c), EC 2.7.1.48
   5-Fluorouridine + ATP ⇌ 5-Fluorouridine monophosphate + ADP + H+  (cytosol)
   Genes: bfa:Bfae_21220

2. 5'-deoxy-5-fluorouridine:phosphate deoxy-alpha-D-ribosyltransferase (rxn11750_c), EC 2.4.2.4
   5-FU + 5-Deoxyribose-1-phosphate → Doxifluridine + Phosphate  (cytosol)
   Genes: msao:MYCSP_16930

3. 5'-deoxy-5-fluorocytidine aminohydrolase (rxn11749_c), EC 3.5.4.5
   5'-Deoxy-5-fluorocytidine + H2O + H+ ⇌ Doxifluridine + NH3  (cytosol)
   Genes: mab:MAB_3672c or dau:Daud_2046

4. 5-fluorodeoxyuridine:phosphate deoxy-alpha-D-ribosyltransferase (rxn11758_c), EC 2.4.2.4
   deoxyribose-1-phosphate + 5-FU → Floxuridine + Phosphate  (cytosol)
   Genes: msao:MYCSP_16930

5. acetyl-CoA:acetylhydrazine N-acetyltransferase (rxn11778_c), EC 2.3.1.5
   Acetylhydrazine + Acetyl-CoA → Diacetylhydrazine + CoA  (cytosol)
   Genes: mgo:AFA91_08360

6. acetyl-CoA: isoniazid N-acetyltransferase (rxn11776_c), EC 2.3.1.5
   Isoniazid + Acetyl-CoA → N-Acetylisoniazid + CoA  (cytosol)
   Genes: mgo:AFA91_08360

7. 5,6-dihydro-5-fluorouracil amidohydrolase (rxn11755_c), EC 3.5.2.2
   5-Fluorodihydrouracil + H2O ⇌ 2-Fluoro-3-ureidopropionic acid + H+  (cytosol)
   Genes: msao:MYCSP_12555

8. alpha-fluoro-beta-ureidopropionic acid amidohydrolase (rxn11756_c), EC 3.5.1.6
   2-Fluoro-3-ureidopropionic acid + H2O + 2 H+ → alpha-Fluoro-beta-alanine + CO2 + NH3  (cytosol)
   Genes: pala:CO695_04600 or miz:BAB75_15205 or ele:Elen_3063

9. 6-Methylthiopurine 5'-Monophosphate Ribonucleotide:Diphosphate Phospho-D-Ribosyltransferase (rxn11766_c), EC 2.4.2.8
   6-Methylmercaptopurine + PRPP ⇌ 6-Methylthioinosine-5'-monophosphate + PPi + H+  (cytosol)
   Genes: miz:BAB75_03205

10. 6-Thioinosine 5'-Monophosphate:Diphosphate Phospho-D-Ribosyltransferase (rxn11765_c), EC 2.4.2.8
   Mercaptopurine + PRPP ⇌ 6-Thioinosine 5'-monophosphate + PPi + H+  (cytosol)
   Genes: miz:BAB75_03205

11. 6-thioinosine 5'-monophosphate:NAD+ oxidoreductase (rxn11768_c), EC 1.1.1.205
   6-Thioinosine 5'-monophosphate + H2O + NAD ⇌ 6-Thioxanthine 5'-monophosphate + NADH + H+  (cytosol)
   Genes: mmv:MYCMA_1311 or mmv:MYCMA_2044 or mche:BB28_19020 or cau:Caur_0616

12. 6-Thioxanthine 5'-Monophosphate:L-Glutamine Amido-Ligase (Amp-Forming) (rxn11772_c), EC 6.3.5.2
   6-Thioxanthine 5'-monophosphate + H2O + ATP + L-Glutamine ⇌ 6-Thioguanosine monophosphate + PPi + AMP + L-Glutamate + 3 H+  (cytosol)
   Genes: msal:DSM43276_03516

13. 6-Thioguanosine Monophosphate:Diphosphate Phospho-D-Ribosyltransferase (rxn11773_c), EC 2.4.2.8
   Thioguanine + PRPP ⇌ PPi + H+ + 6-Thioguanosine monophosphate  (cytosol)
   Genes: miz:BAB75_03205

Genes: bfa:Bfae_21220, pala:CO695_04600, miz:BAB75_15205, ele:Elen_3063, msao:MYCSP_16930, msal:DSM43276_03516, mab:MAB_3672c, dau:Daud_2046, mgo:AFA91_08360, mmv:MYCMA_1311, mmv:MYCMA_2044, mche:BB28_19020, cau:Caur_0616, msao:MYCSP_12555, miz:BAB75_03205